# Metabolic pathways - Mycobacterium shottsii (part 6 of 9)
KEGG pathway msho01100
Organism: Mycobacterium shottsii (Prokaryotes > Bacteria > Actinomycetota > Mycobacterium)
The steps and any description are KEGG's general ones. This genome's genes are matched to them by orthology.

[Further reactions]
  Cobalt-precorrin 4 <=> Cobalt-precorrin 5A. Cobalt-precorrin 4 + S-Adenosyl-L-methionine <=> Cobalt-precorrin 5A + S-Adenosyl-L-homocysteine (R05810, EC 2.1.1.271). Catalysed by precorrin-4/cobalt-precorrin-4 C11-methyltransferase: cobM.
  Cobalt-precorrin 6 <=> Cobalt-dihydro-precorrin 6. Cobalt-precorrin 6 + NADH + H+ <=> Cobalt-dihydro-precorrin 6 + NAD+ (R05812, EC 1.3.1.106). Catalysed by precorrin-6A/cobalt-precorrin-6A reductase: cobK.
  Cobalt-dihydro-precorrin 6 <=> Cobalt-precorrin 7. Cobalt-dihydro-precorrin 6 + S-Adenosyl-L-methionine <=> Cobalt-precorrin 7 + S-Adenosyl-L-homocysteine + CO2 (R07774, EC 2.1.1.196). Catalysed by precorrin-6B C5,15-methyltransferase / cobalt-precorrin-6B C5,C15-methyltransferase: cobL.
  Cobalt-precorrin 7 <=> Cobalt-precorrin 8. Cobalt-precorrin 7 + S-Adenosyl-L-methionine <=> Cobalt-precorrin 8 + S-Adenosyl-L-homocysteine (R07775, EC 2.1.1.289). Catalysed by precorrin-6B C5,15-methyltransferase / cobalt-precorrin-6B C5,C15-methyltransferase: cobL.
  Cobalt-precorrin 8 <=> Cobyrinate (R05814, EC 5.4.99.60). Catalysed by precorrin-8X/cobalt-precorrin-8 methylmutase: cobH.
  Cobyrinate <=> Cob(II)yrinate a,c diamide. Cobyrinate + 2 L-Glutamine + 2 ATP + 2 H2O <=> Cob(II)yrinate a,c diamide + 2 L-Glutamate + 2 ADP + 2 Orthophosphate (R05815, EC 6.3.5.11). Catalysed by cobyrinic acid a,c-diamide synthase: cobB_3.
  2,3-Dimethyl-5-phytylquinol <=> gamma-Tocopherol (R07502, EC 5.5.1.24). Catalysed by tocopherol cyclase: MSHO_48460.
  2-Methyl-6-phytylquinol <=> delta-Tocopherol (R07503, EC 5.5.1.24). Catalysed by tocopherol cyclase: MSHO_48460.
  6-Geranylgeranyl-2,3-dimethylbenzene-1,4-diol <=> gamma-Tocotrienol. gamma-Tocotrienol <=> 6-Geranylgeranyl-2,3-dimethylbenzene-1,4-diol (R10624, EC 5.5.1.24). Catalysed by tocopherol cyclase: MSHO_48460.
  6-Geranylgeranyl-2-methylbenzene-1,4-diol <=> delta-Tocotrienol. delta-Tocotrienol <=> 6-Geranylgeranyl-2-methylbenzene-1,4-diol (R10623, EC 5.5.1.24). Catalysed by tocopherol cyclase: MSHO_48460.
  Dolichyl phosphate D-mannose + [Protein]-L-serine <=> (Man)1 (Ser/Thr)1. Dolichyl phosphate D-mannose + [Protein]-L-serine <=> Dolichyl phosphate + G13027 (R07620, EC 2.4.1.109). Catalysed by dolichyl-phosphate-mannose-protein mannosyltransferase: pmt (MSHO_02870).
  5-Aminopentanoate <=> 5-Oxopentanoate. 5-Aminopentanoate + 2-Oxoglutarate <=> 5-Oxopentanoate + L-Glutamate (R02274, EC 2.6.1.48). Catalysed by 4-aminobutyrate aminotransferase / (S)-3-amino-2-methylpropionate transaminase / 5-aminovalerate transaminase: gabT.
  5-Oxopentanoate <=> Glutarate. 5-Oxopentanoate + NAD+ + H2O <=> Glutarate + NADH + H+ (R02401, EC 1.2.1.20). Catalysed by succinate-semialdehyde dehydrogenase / glutarate-semialdehyde dehydrogenase: gabD1, MSHO_38490.
  Glutaryl-CoA <=> Crotonoyl-CoA. Glutaryl-CoA + Electron-transferring flavoprotein <=> Crotonoyl-CoA + Reduced electron-transferring flavoprotein + CO2 (R02488, EC 1.3.8.6). Catalysed by glutaryl-CoA dehydrogenase: fadE7 (MSHO_24270).
  L-2-Aminoadipate 6-semialdehyde <=> L-2-Aminoadipate (R13037). Catalysed by L-aminoadipate-semialdehyde dehydrogenase: pcd (MSHO_60750).
  D-Glycerate <=> 2-Phospho-D-glycerate. D-Glycerate + ATP <=> 2-Phospho-D-glycerate + ADP (R08572, EC 2.7.1.165). Catalysed by glycerate 2-kinase: MSHO_46620.
  2-Phosphoglycolate <=> Glycolate. 2-Phosphoglycolate + H2O <=> Glycolate + Orthophosphate (R01334, EC 3.1.3.18). Catalysed by phosphoglycolate phosphatase: MSHO_47160.
  Glycolate + Oxygen <=> Glyoxylate + Hydrogen peroxide (R00475, EC 1.1.3.15). Catalysed by glycolate dehydrogenase FAD-linked subunit: MSHO_16060, MSHO_48230.
  Malonyl-[acp] methyl ester <=> 3-Ketoglutaryl-[acp] methyl ester. Malonyl-[acp] methyl ester + Malonyl-[acyl-carrier protein] <=> 3-Ketoglutaryl-[acp] methyl ester + CO2 + Acyl-carrier protein (R10115, EC 2.3.1.179). Catalysed by 3-oxoacyl-[acyl-carrier-protein] synthase II: MSHO_30210.
  3-Ketoglutaryl-[acp] methyl ester <=> 3-Hydroxyglutaryl-[acp] methyl ester. 3-Ketoglutaryl-[acp] methyl ester + NADPH + H+ <=> 3-Hydroxyglutaryl-[acp] methyl ester + NADP+ (R10116, EC 1.1.1.100). Catalysed by 3-oxoacyl-[acyl-carrier protein] reductase: MSHO_00140, MSHO_05300, MSHO_09510, MSHO_13470, fabG4, MSHO_56370, MSHO_57580, fabG2.
  Glutaryl-[acp] methyl ester <=> 3-Ketopimeloyl-[acp] methyl ester. Glutaryl-[acp] methyl ester + Malonyl-[acyl-carrier protein] <=> 3-Ketopimeloyl-[acp] methyl ester + CO2 + Acyl-carrier protein (R10119, EC 2.3.1.179). Catalysed by 3-oxoacyl-[acyl-carrier-protein] synthase II: MSHO_30210.
  3-Ketopimeloyl-[acp] methyl ester <=> 3-Hydroxypimeloyl-[acp] methyl ester. 3-Ketopimeloyl-[acp] methyl ester + NADPH + H+ <=> 3-Hydroxypimeloyl-[acp] methyl ester + NADP+ (R10120, EC 1.1.1.100). Catalysed by 3-oxoacyl-[acyl-carrier protein] reductase: MSHO_00140, MSHO_05300, MSHO_09510, MSHO_13470, fabG4, MSHO_56370, MSHO_57580, fabG2.
  Guanosine <=> alpha-D-Ribose 1-phosphate. Guanosine + Orthophosphate <=> Guanine + alpha-D-Ribose 1-phosphate (R02147, EC 2.4.2.1). Catalysed by purine-nucleoside phosphorylase: punA (MSHO_61070); purine-nucleoside/S-methyl-5'-thioadenosine phosphorylase / adenosine deaminase: MSHO_45900.
  D-Ribulose 1-phosphate <=> Glycerone phosphate. D-Ribulose 1-phosphate <=> Glycerone phosphate + Glycolaldehyde (R12696, EC 4.1.2.17). Catalysed by L-fuculose-phosphate aldolase: fucA (MSHO_28610), MSHO_33890.
  Chorismate <=> 4-Hydroxybenzoate. 4-Hydroxybenzoate + Pyruvate <=> Chorismate (R01302, EC 4.1.3.40). Catalysed by chorismate lyase: MSHO_49820, MSHO_54830, MSHO_58760.
  2-Methoxy-6-all-trans-polyprenyl-1,4-benzoquinol <=> 5-Methoxy-2-methyl-3-(all-trans-polyprenyl)benzene-1,4-diol. S-Adenosyl-L-methionine + 2-Methoxy-6-all-trans-polyprenyl-1,4-benzoquinol <=> S-Adenosyl-L-homocysteine + 5-Methoxy-2-methyl-3-(all-trans-polyprenyl)benzene-1,4-diol (R09737, EC 2.1.1.201). Catalysed by demethylmenaquinone methyltransferase / 2-methoxy-6-polyprenyl-1,4-benzoquinol methylase: menG.
  Xylitol <=> D-Xylulose. Xylitol + NAD+ <=> D-Xylulose + NADH + H+ (R01896, EC 1.1.1.14). Catalysed by L-iditol 2-dehydrogenase: MSHO_17750.
  D-Xylulose <=> D-Xylulose 5-phosphate. ATP + D-Xylulose <=> ADP + D-Xylulose 5-phosphate (R01639, EC 2.7.1.17). Catalysed by xylulokinase: xylB_1 (MSHO_19810), xylB_2 (MSHO_28630).
  5-Carboxy-2-pentenoyl-CoA <=> (3S)-3-Hydroxyadipyl-CoA. 5-Carboxy-2-pentenoyl-CoA + H2O <=> (3S)-3-Hydroxyadipyl-CoA (R06942, EC 4.2.1.17). Catalysed by enoyl-CoA hydratase: echA8, echA12, echA17; 3-hydroxyacyl-CoA dehydrogenase / enoyl-CoA hydratase / 3-hydroxybutyryl-CoA epimerase: fadB.
  (3S)-3-Hydroxyadipyl-CoA <=> 3-Oxoadipyl-CoA. (3S)-3-Hydroxyadipyl-CoA + NAD+ <=> 3-Oxoadipyl-CoA + NADH + H+ (R06941, EC 1.1.1.157, 1.1.1.35). Catalysed by 3-hydroxybutyryl-CoA dehydrogenase: fadB2 (MSHO_25380), MSHO_59860; 3-hydroxyacyl-CoA dehydrogenase / enoyl-CoA hydratase / 3-hydroxybutyryl-CoA epimerase: fadB.
  3-Oxoadipyl-CoA <=> Succinyl-CoA. Succinyl-CoA + Acetyl-CoA <=> CoA + 3-Oxoadipyl-CoA (R00829, EC 2.3.1.16). Catalysed by acetyl-CoA acyltransferase: fadA5, fadA6, atoB, ltp1_1, MSHO_17510, MSHO_17520, ltp1_2, MSHO_59910.
  Pyruvate <=> L-Alanine. L-Alanine + 2-Oxoglutarate <=> Pyruvate + L-Glutamate (R00258, EC 2.6.1.2). Catalysed by alanine-synthesizing transaminase: aspC (MSHO_23390).
  (6Z,9Z,12Z,15Z,18Z,21Z)-Tetracosahexaenoyl-CoA => (2E,6Z,9Z,12Z,15Z,18Z,21Z)-Tetracosaheptaenoyl-CoA. (6Z,9Z,12Z,15Z,18Z,21Z)-Tetracosahexaenoyl-CoA + Oxygen <=> (2E,6Z,9Z,12Z,15Z,18Z,21Z)-Tetracosaheptaenoyl-CoA + Hydrogen peroxide (R07934, EC 1.3.3.6). Catalysed by acyl-CoA oxidase: MSHO_33340.
  (6Z,9Z,12Z,15Z,18Z)-Tetracosapentaenoyl-CoA => (2E,6Z,9Z,12Z,15Z,18Z)-Tetracosahexaenoyl-CoA. (6Z,9Z,12Z,15Z,18Z)-Tetracosapentaenoyl-CoA + Oxygen <=> (2E,6Z,9Z,12Z,15Z,18Z)-Tetracosahexaenoyl-CoA + Hydrogen peroxide (R07950, EC 1.3.3.6). Catalysed by acyl-CoA oxidase: MSHO_33340.
  Anthraniloyl-CoA <=> 2-Methylquinolin-4-ol. Anthraniloyl-CoA + 2 Malonyl-CoA <=> 2-Methylquinolin-4-ol + 3 CO2 + 3 CoA (R12049, EC 2.3.1.-). Catalysed by acyl carrier protein: MSHO_04300, acpM (MSHO_47490).
  Indoleglycerol phosphate <=> Indole. Indoleglycerol phosphate <=> Indole + D-Glyceraldehyde 3-phosphate (R02340, EC 4.2.1.20). Catalysed by tryptophan synthase alpha chain: trpA; tryptophan synthase beta chain: trpB.
  Acetate <=> Acetyl-CoA. ATP + Acetate + CoA <=> AMP + Diphosphate + Acetyl-CoA (R00235, EC 6.2.1.1). Catalysed by acetyl-CoA synthetase: acsA (MSHO_11030).
  2-Oxo-3-hydroxy-4-phosphobutanoate <=> O-Phospho-4-hydroxy-L-threonine. O-Phospho-4-hydroxy-L-threonine + 2-Oxoglutarate <=> 2-Oxo-3-hydroxy-4-phosphobutanoate + L-Glutamate (R05085, EC 2.6.1.52). Catalysed by phosphoserine aminotransferase: serC.
  Pyridoxine phosphate <=> Pyridoxal phosphate. Pyridoxine phosphate + Oxygen <=> Hydrogen peroxide + Pyridoxal phosphate (R00278, EC 1.4.3.5). Catalysed by pyridoxamine 5'-phosphate oxidase: pdxH (MSHO_56960).
  L-4-Hydroxyphenylglycine + L-Arginine + L-Serine <=> Nocardicin G. 5 ATP + 3 L-4-Hydroxyphenylglycine + L-Arginine + L-Serine + H2O <=> 5 AMP + 5 Diphosphate + Nocardicin G + L-4-Hydroxyphenylglycyl-L-arginine (R10880). Catalysed by MbtH protein: MSHO_32480.
  Adenosine <=> Inosine. Adenosine + H2O <=> Inosine + Ammonia (R01560, EC 3.5.4.4). Catalysed by adenosine deaminase: add (MSHO_30600); purine-nucleoside/S-methyl-5'-thioadenosine phosphorylase / adenosine deaminase: MSHO_45900.
  Inosine <=> Hypoxanthine. Inosine + Orthophosphate <=> Hypoxanthine + alpha-D-Ribose 1-phosphate (R01863, EC 2.4.2.1). Catalysed by purine-nucleoside phosphorylase: punA; purine-nucleoside/S-methyl-5'-thioadenosine phosphorylase / adenosine deaminase: MSHO_45900.
  Hypoxanthine <=> Xanthine. Hypoxanthine + NAD+ + H2O <=> Xanthine + NADH + H+ (R01768, EC 1.17.1.4). Catalysed by xanthine dehydrogenase YagR molybdenum-binding subunit: MSHO_25860; xanthine dehydrogenase YagS FAD-binding subunit: MSHO_25850.
  Thiamin monophosphate <=> Thiamine. Thiamin monophosphate + H2O <=> Thiamine + Orthophosphate (R02135, EC 3.1.3.100). Catalysed by ribosome biogenesis GTPase / thiamine phosphate phosphatase: MSHO_59890.
  2-trans,6-trans-Farnesal <=> Farnesoic acid. 2-trans,6-trans-Farnesal + NAD+ + H2O <=> Farnesoic acid + NADH + H+ (R08146, EC 1.2.1.3). Catalysed by aldehyde dehydrogenase (NAD+): aldA_1, MSHO_14110, aldA_2, MSHO_17430, MSHO_18660, MSHO_38480, MSHO_42940.
  Maleic acid <=> Fumarate (R01087, EC 5.2.1.1). Catalysed by maleate isomerase: maiA (MSHO_48060).
  L-Threonine <=> 2-Oxobutanoate. L-Threonine <=> 2-Oxobutanoate + Ammonia (R00996, EC 4.3.1.19). Catalysed by threonine dehydratase: ilvA.
  S-Adenosyl-L-homocysteine <=> S-Ribosyl-L-homocysteine. S-Adenosyl-L-homocysteine + H2O <=> S-Ribosyl-L-homocysteine + Adenine (R00194, EC 3.2.2.9). Catalysed by adenosylhomocysteine nucleosidase: mtnN.
  (2R)-3-Sulfolactate <=> 3-Sulfopyruvate. (2R)-3-Sulfolactate + NAD+ <=> 3-Sulfopyruvate + NADH + H+ (R07136, EC 1.1.1.37). Catalysed by malate dehydrogenase: mdh.
  Sedoheptulose 7-phosphate <=> D-glycero-beta-D-manno-Heptose 7-phosphate (R05645, EC 5.3.1.28). Catalysed by D-sedoheptulose 7-phosphate isomerase: gmhA (MSHO_53540).
  Homogentisate <=> 4-Maleylacetoacetate. Homogentisate + Oxygen <=> 4-Maleylacetoacetate (R02519, EC 1.13.11.5). Catalysed by homogentisate 1,2-dioxygenase: hmgA (MSHO_21690).
  Propanoyl-CoA <=> Propenoyl-CoA. Propanoyl-CoA + Oxygen <=> Propenoyl-CoA + Hydrogen peroxide (R12356, EC 1.3.3.6). Catalysed by acyl-CoA oxidase: MSHO_33340.
  3-Oxopropanoate <=> Acetyl-CoA. 3-Oxopropanoate + CoA + NAD+ <=> Acetyl-CoA + CO2 + NADH + H+ (R00705, EC 1.2.1.18, 1.2.1.27). Catalysed by malonate-semialdehyde dehydrogenase (acetylating) / methylmalonate-semialdehyde dehydrogenase: mmsA (MSHO_28760).
  3-Oxopropanoate <=> Acetyl-CoA. 3-Oxopropanoate + CoA + NADP+ <=> Acetyl-CoA + CO2 + NADPH + H+ (R00706, EC 1.2.1.18). Catalysed by malonate-semialdehyde dehydrogenase (acetylating) / methylmalonate-semialdehyde dehydrogenase: mmsA.
  O-Phospho-L-homoserine <=> L-Threonine. O-Phospho-L-homoserine + H2O <=> L-Threonine + Orthophosphate (R01466, EC 4.2.3.1). Catalysed by threonine synthase: thrC (MSHO_00930).
  N-Acylsphingosine <=> Sphingosine. N-Acylsphingosine + H2O <=> Fatty acid + Sphingosine (R01494, EC 3.5.1.23). Catalysed by neutral ceramidase: MSHO_27820.
  L-Xylulose 5-phosphate <=> L-Ribulose 5-phosphate. L-Ribulose 5-phosphate <=> L-Xylulose 5-phosphate (R03244, EC 5.1.3.22). Catalysed by L-ribulose-5-phosphate 3-epimerase: MSHO_37860.
  3-Aminopropanal <=> beta-Alanine. 3-Aminopropanal + NAD+ + H2O <=> beta-Alanine + NADH + H+ (R00904, EC 1.2.1.3). Catalysed by aldehyde dehydrogenase (NAD+): aldA_1, MSHO_14110, aldA_2, MSHO_17430, MSHO_18660, MSHO_38480, MSHO_42940.
  8-Amino-7-(carboxyamino)nonanoate <=> Dethiobiotin. 8-Amino-7-(carboxyamino)nonanoate + ATP <=> Dethiobiotin + ADP + Orthophosphate (R12934, EC 6.3.3.3). Catalysed by dethiobiotin synthetase: bioD.
  1D-myo-Inositol 3-phosphate <=> myo-Inositol. 1D-myo-Inositol 3-phosphate + H2O <=> myo-Inositol + Orthophosphate (R01187, EC 3.1.3.25). Catalysed by myo-inositol-1(or 4)-monophosphatase: impA (MSHO_36220), suhB (MSHO_51730).
  2-Oxo-2,3-dihydrofuran-5-acetate <=> 3-Oxoadipate. 2-Oxo-2,3-dihydrofuran-5-acetate + H2O <=> 3-Oxoadipate (R02991, EC 3.1.1.24). Catalysed by 3-oxoadipate enol-lactonase: MSHO_31390.
  sn-Glycerol 3-phosphate <=> 1-Acyl-sn-glycerol 3-phosphate. sn-Glycerol 3-phosphate + Acyl-CoA <=> 1-Acyl-sn-glycerol 3-phosphate + CoA (R00851, EC 2.3.1.15). Catalysed by glycerol-3-phosphate O-acyltransferase: plsB (MSHO_30870), plsB1 (MSHO_35900).
  1-Acyl-sn-glycerol 3-phosphate <=> Phosphatidate. Phosphatidate + CoA <=> 1-Acyl-sn-glycerol 3-phosphate + Acyl-CoA (R02241, EC 2.3.1.51). Catalysed by 1-acyl-sn-glycerol-3-phosphate acyltransferase: MSHO_46370.
  1,2-Diacyl-sn-glycerol <=> Triacylglycerol. Triacylglycerol + CoA <=> 1,2-Diacyl-sn-glycerol + Acyl-CoA (R02251, EC 2.3.1.20). Catalysed by wax synthase / diacylglycerol O-acyltransferase: MSHO_04090, MSHO_09670, MSHO_09680, MSHO_09760, MSHO_18520, tgs2 (MSHO_19370), tgs1 (MSHO_22050), MSHO_29920, MSHO_30850, MSHO_34730, MSHO_39360, MSHO_47050, MSHO_47410, MSHO_47420, MSHO_48100, MSHO_48120, MSHO_48470, MSHO_50890, MSHO_54190, tgs3 (MSHO_59970); diacylglycerol O-acyltransferase / trehalose O-mycolyltransferase / mycolyltransferase Ag85: fbpA, fbpC, MSHO_20440, MSHO_41700.
  2,5-Dioxopentanoate <=> 2-Oxoglutarate. 2,5-Dioxopentanoate + NADP+ + H2O <=> 2-Oxoglutarate + NADPH + H+ (R00264, EC 1.2.1.3). Catalysed by aldehyde dehydrogenase (NAD+): aldA_1, MSHO_14110, aldA_2, MSHO_17430, MSHO_18660, MSHO_38480, MSHO_42940.
  Sedoheptulose 7-phosphate <=> D-glycero-alpha-D-manno-Heptose 7-phosphate (R09769, EC 5.3.1.28). Catalysed by D-sedoheptulose 7-phosphate isomerase: gmhA.
  1-Acylglycerol <=> Glycerol. 1-Acylglycerol + H2O <=> Glycerol + Fatty acid (R01351, EC 3.1.1.23). Catalysed by acylglycerol lipase: MSHO_18050.
  L-Arogenate <=> L-Phenylalanine. L-Arogenate <=> L-Phenylalanine + H2O + CO2 (R00691, EC 4.2.1.51). Catalysed by prephenate dehydratase: pheA.
  L-Glutamate 5-semialdehyde <=> L-Glutamate. L-Glutamate 5-semialdehyde + NADP+ + H2O <=> L-Glutamate + NADPH + H+ (R13148, EC 1.2.1.88). Catalysed by 1-pyrroline-5-carboxylate dehydrogenase: rocA (MSHO_15060).
  Betaine aldehyde <=> Betaine. Betaine aldehyde + NAD+ + H2O <=> Betaine + NADH + 2 H+ (R02565, EC 1.2.1.8). Catalysed by betaine-aldehyde dehydrogenase: MSHO_39020, MSHO_49930.
  Betaine aldehyde <=> Betaine. Betaine aldehyde + NADP+ + H2O <=> Betaine + NADPH + 2 H+ (R02566, EC 1.2.1.8). Catalysed by betaine-aldehyde dehydrogenase: MSHO_39020, MSHO_49930.
  Methane <=> Methanol. Methane + Oxygen + NADH + H+ <=> Methanol + NAD+ + H2O (R01142, EC 1.14.13.25). Catalysed by methane monooxygenase regulatory protein B: MSHO_12000.
  UDP-alpha-D-galactose <=> UDP-alpha-D-galactofuranose (R00505, EC 5.4.99.9). Catalysed by UDP-galactopyranose mutase: glf (MSHO_08380).
  Hexadecanoic acid <=> Palmitoyl-CoA. ATP + Hexadecanoic acid + CoA <=> AMP + Palmitoyl-CoA + Diphosphate (R01280, EC 6.2.1.3). Catalysed by long-chain-fatty-acid---CoA ligase: MSHO_04310, MSHO_09710, MSHO_30200, MSHO_46420, fadD15 (MSHO_46430), MSHO_50910, MSHO_57490, MSHO_58090.
  Ubiquinone + NADH + H+ => Ubiquinol + NAD+. Ubiquinone + NADH + H+ + 4 H+ <=> Ubiquinol + NAD+ + 4 H+ (R11945, EC 7.1.1.2). Catalysed by NADH-quinone oxidoreductase subunit A: nuoA (MSHO_21560); NADH-quinone oxidoreductase subunit B: nuoB (MSHO_21550); NADH-quinone oxidoreductase subunit C: nuoC (MSHO_21540); NADH-quinone oxidoreductase subunit D: nuoD (MSHO_21530); NADH-quinone oxidoreductase subunit F: MSHO_21520; NADH-quinone oxidoreductase subunit G: nuoG (MSHO_21510); NADH-quinone oxidoreductase subunit H: nuoH (MSHO_21500); NADH-quinone oxidoreductase subunit I: nuoI (MSHO_21490); NADH-quinone oxidoreductase subunit J: nuoJ (MSHO_21480); NADH-quinone oxidoreductase subunit K: nuoK (MSHO_21470); NADH-quinone oxidoreductase subunit L: nuoL (MSHO_21460); NADH-quinone oxidoreductase subunit M: nuoM (MSHO_21450); NADH-quinone oxidoreductase subunit N: nuoN (MSHO_21440).
  D-Ribose 5-phosphate <=> 5-Phospho-alpha-D-ribose 1-diphosphate. ATP + D-Ribose 5-phosphate <=> AMP + 5-Phospho-alpha-D-ribose 1-diphosphate (R01049, EC 2.7.6.1). Catalysed by ribose-phosphate pyrophosphokinase: prs (MSHO_02600).
  D-Ribose 5-phosphate + D-Glyceraldehyde 3-phosphate + L-Glutamine <=> Pyridoxal phosphate. D-Ribose 5-phosphate + D-Glyceraldehyde 3-phosphate + L-Glutamine <=> Pyridoxal phosphate + L-Glutamate + 3 H2O + Orthophosphate (R10089, EC 4.3.3.6). Catalysed by pyridoxal 5'-phosphate synthase pdxS subunit: pdxS (MSHO_50660); pyridoxal 5'-phosphate synthase pdxT subunit: pdxT (MSHO_50640).
  2-Oxoadipate <=> Glutaryl-CoA. 2-Oxoadipate + CoA + NAD+ <=> Glutaryl-CoA + CO2 + NADH + H+ (R01933, EC 1.2.1.-). Catalysed by dihydrolipoyl dehydrogenase: lpd.
  Malonyl-[acyl-carrier protein] + Hexadecanoyl-[acp] <=> 3-Oxostearoyl-[acp]. Hexadecanoyl-[acp] + Malonyl-[acyl-carrier protein] <=> 3-Oxostearoyl-[acp] + Acyl-carrier protein + CO2 (R07762, EC 2.3.1.179, 2.3.1.-). Catalysed by 3-oxoacyl-[acyl-carrier-protein] synthase II: MSHO_30210; fatty acid synthase, bacteria type: fas.
  3-Oxostearoyl-[acp] <=> (3R)-3-Hydroxyoctadecanoyl-[acyl-carrier protein]. 3-Oxostearoyl-[acp] + NADPH + H+ <=> (3R)-3-Hydroxyoctadecanoyl-[acyl-carrier protein] + NADP+ (R07763, EC 1.1.1.100, 2.3.1.-). Catalysed by 3-oxoacyl-[acyl-carrier protein] reductase: MSHO_00140, MSHO_05300, MSHO_09510, MSHO_13470, fabG4, MSHO_56370, MSHO_57580, fabG2; fatty acid synthase, bacteria type: fas.
  (3R)-3-Hydroxyoctadecanoyl-[acyl-carrier protein] <=> (2E)-Octadecenoyl-[acp]. (3R)-3-Hydroxyoctadecanoyl-[acyl-carrier protein] <=> (2E)-Octadecenoyl-[acp] + H2O (R07764, EC 2.3.1.-). Catalysed by fatty acid synthase, bacteria type: fas.
  (2E)-Octadecenoyl-[acp] <=> Octadecanoyl-[acyl-carrier protein]. (2E)-Octadecenoyl-[acp] + NADH + H+ <=> Octadecanoyl-[acyl-carrier protein] + NAD+ (R07765, EC 2.3.1.-). Catalysed by fatty acid synthase, bacteria type: fas.
  Retinol <=> Retinal. Retinol + NAD+ <=> Retinal + NADH + H+ (R02124, EC 1.1.1.1). Catalysed by alcohol dehydrogenase: MSHO_41790; S-(hydroxymethyl)glutathione dehydrogenase / alcohol dehydrogenase: adhB (MSHO_03860); alcohol dehydrogenase, propanol-preferring: adhA_1 (MSHO_20540), adhA_2 (MSHO_40900).
  CoA <=> Acyl-carrier protein. CoA + Apo-[acyl-carrier protein] <=> Adenosine 3',5'-bisphosphate + Acyl-carrier protein (R01625, EC 2.7.8.7). Catalysed by holo-[acyl-carrier protein] synthase: acpS (MSHO_61540); enterobactin synthetase component D / holo-[acyl-carrier protein] synthase: MSHO_52790.
  Acyl-carrier protein <=> Pantetheine 4'-phosphate. Acyl-carrier protein + H2O <=> Pantetheine 4'-phosphate + Apo-[acyl-carrier protein] (R01623, EC 3.1.4.14). Catalysed by [acyl-carrier-protein] phosphodiesterase: MSHO_52800.
  Pantetheine 4'-phosphate <=> Dephospho-CoA. Dephospho-CoA + H2O <=> Pantetheine 4'-phosphate + AMP (R03036, EC 3.6.1.9). Catalysed by nucleoside triphosphate diphosphatase: mazG (MSHO_02530), MSHO_56620.
  Hexadecanoyl-[acp] <=> Hexadecenoyl-[acyl-carrier protein]. Hexadecanoyl-[acp] + 2 Reduced ferredoxin + Oxygen + 2 H+ <=> Hexadecenoyl-[acyl-carrier protein] + 2 Oxidized ferredoxin + 2 H2O (R08161, EC 1.14.19.2). Catalysed by acyl-[acyl-carrier protein] desaturase: desA1 (MSHO_21160), MSHO_32390; acyl-[acyl-carrier protein] desaturase: desA2 (MSHO_01470).
  Hexadecanoyl-[acp] <=> Palmitoyl-CoA. Hexadecanoyl-[acp] + CoA <=> Palmitoyl-CoA + Acyl-carrier protein (R10700, EC 2.3.1.-). Catalysed by fatty acid synthase, bacteria type: fas.
  Acetoacetyl-CoA <=> Acetoacetate. Succinyl-CoA + Acetoacetate <=> Succinate + Acetoacetyl-CoA (R00410, EC 2.8.3.5). Catalysed by 3-oxoacid CoA-transferase subunit A: scoA (MSHO_30670); 3-oxoacid CoA-transferase subunit B: scoB (MSHO_30680).
  Acetoacetyl-CoA <=> (S)-3-Hydroxybutanoyl-CoA. (S)-3-Hydroxybutanoyl-CoA + NADP+ <=> Acetoacetyl-CoA + NADPH + H+ (R01976, EC 1.1.1.157). Catalysed by 3-hydroxybutyryl-CoA dehydrogenase: fadB2, MSHO_59860.
  (S)-3-Hydroxybutanoyl-CoA <=> (R)-3-Hydroxybutanoyl-CoA (R03276, EC 5.1.2.3). Catalysed by 3-hydroxyacyl-CoA dehydrogenase / enoyl-CoA hydratase / 3-hydroxybutyryl-CoA epimerase: fadB.
  3-Oxopropanoate <=> beta-Alanine. beta-Alanine + 2-Oxoglutarate <=> 3-Oxopropanoate + L-Glutamate (R00908, EC 2.6.1.19). Catalysed by 4-aminobutyrate aminotransferase / (S)-3-amino-2-methylpropionate transaminase / 5-aminovalerate transaminase: gabT.
  Propanoyl-CoA <=> Propanoyl phosphate. Propanoyl-CoA + Orthophosphate <=> Propanoyl phosphate + CoA (R00921, EC 2.3.1.8). Catalysed by phosphate acetyltransferase: pta.
  Propanoyl-CoA <=> 2-Methylacetoacetyl-CoA. Propanoyl-CoA + Acetyl-CoA <=> CoA + 2-Methylacetoacetyl-CoA (R00927, EC 2.3.1.16). Catalysed by acetyl-CoA acyltransferase: fadA5, fadA6, atoB, ltp1_1, MSHO_17510, MSHO_17520, ltp1_2, MSHO_59910.
  Propanoyl-CoA <=> Enzyme N6-(S-propyldihydrolipoyl)lysine. Propanoyl-CoA + Enzyme N6-(dihydrolipoyl)lysine <=> CoA + Enzyme N6-(S-propyldihydrolipoyl)lysine (R10998, EC 2.3.1.168). Catalysed by 2-oxoisovalerate dehydrogenase E2 component (dihydrolipoyl transacylase): bkdc.
  2,5-Dichloro-4-oxohex-2-enedioate <=> 2,5-Dichloro-carboxymethylenebut-2-en-4-olide. 2,5-Dichloro-carboxymethylenebut-2-en-4-olide + H2O <=> 2,5-Dichloro-4-oxohex-2-enedioate (R06835, EC 3.1.1.45). Catalysed by carboxymethylenebutenolidase: MSHO_44200, MSHO_52400.
  L-Glutamate <=> L-Glutamine. L-Glutamine + H2O <=> L-Glutamate + Ammonia (R00256, EC 3.5.1.2, 6.3.5.5). Catalysed by carbamoyl-phosphate synthase large subunit: carB; carbamoyl-phosphate synthase small subunit: carA; phosphoribosylformylglycinamidine synthase subunit PurQ / glutaminase: purQ.
  L-Glutamate <=> D-Glutamate (R00260, EC 5.1.1.3). Catalysed by glutamate racemase: murI (MSHO_00430).
  2-Oxoglutarate <=> L-Glutamate. 2 L-Glutamate + NADP+ <=> L-Glutamine + 2-Oxoglutarate + NADPH + H+ (R00114, EC 1.4.1.13). Catalysed by glutamate synthase (NADPH) large chain: gltB; glutamate synthase (NADPH) small chain: gltD.
  L-Glutamate <=> (S)-1-Pyrroline-5-carboxylate. (S)-1-Pyrroline-5-carboxylate + NAD+ + 2 H2O <=> L-Glutamate + NADH + H+ (R00707, EC 1.2.1.88). Catalysed by 1-pyrroline-5-carboxylate dehydrogenase: rocA.
  2-Oxoglutarate <=> L-Glutamate. L-Glutamate + NAD+ + H2O <=> 2-Oxoglutarate + Ammonia + NADH + H+ (R00243, EC 1.4.1.2). Catalysed by glutamate dehydrogenase: gdh (MSHO_30940).
  Glycine + 2-Oxoglutarate <=> Glyoxylate + L-Glutamate. Glycine + H2O + Oxygen <=> Glyoxylate + Ammonia + Hydrogen peroxide (R00366, EC 1.4.3.3). Catalysed by D-amino-acid oxidase: aao_1 (MSHO_37360), aao_2 (MSHO_42110).
  L-erythro-4-Hydroxyglutamate <=> L-1-Pyrroline-3-hydroxy-5-carboxylate. L-1-Pyrroline-3-hydroxy-5-carboxylate + NAD+ + 2 H2O <=> L-erythro-4-Hydroxyglutamate + NADH + H+ (R04444, EC 1.2.1.88). Catalysed by 1-pyrroline-5-carboxylate dehydrogenase: rocA.
  L-erythro-4-Hydroxyglutamate <=> L-1-Pyrroline-3-hydroxy-5-carboxylate. L-1-Pyrroline-3-hydroxy-5-carboxylate + NADP+ + 2 H2O <=> L-erythro-4-Hydroxyglutamate + NADPH + H+ (R04445, EC 1.2.1.88). Catalysed by 1-pyrroline-5-carboxylate dehydrogenase: rocA.
  L-erythro-4-Hydroxyglutamate <=> L-4-Hydroxyglutamate semialdehyde. L-erythro-4-Hydroxyglutamate + NADH + H+ <=> L-4-Hydroxyglutamate semialdehyde + NAD+ + H2O (R05051, EC 1.2.1.88). Catalysed by 1-pyrroline-5-carboxylate dehydrogenase: rocA.
  Glyoxylate <=> Glycolate. Glycolate + Acceptor <=> Glyoxylate + Reduced acceptor (R00476, EC 1.1.99.14). Catalysed by glycolate dehydrogenase FAD-linked subunit: MSHO_16060, MSHO_48230.
  Glycine <=> L-2-Amino-3-oxobutanoic acid. Acetyl-CoA + Glycine <=> CoA + L-2-Amino-3-oxobutanoic acid (R00371, EC 2.3.1.29). Catalysed by glycine C-acetyltransferase: MSHO_55210.
  Pyruvate <=> (S)-Lactate. (S)-Lactate + 2 Ferricytochrome c <=> Pyruvate + 2 Ferrocytochrome c + 2 H+ (R00196, EC 1.1.2.3). Catalysed by L-lactate dehydrogenase (cytochrome): lldD2 (MSHO_41110).
  (S)-Lactate <=> Acetate. (S)-Lactate + Oxygen <=> Acetate + CO2 + H2O (R00319, EC 1.13.12.4). Catalysed by lactate 2-monooxygenase: MSHO_54070.
  Acetate <=> Acetyl adenylate. ATP + Acetate <=> Diphosphate + Acetyl adenylate (R00316, EC 6.2.1.1). Catalysed by acetyl-CoA synthetase: acsA.
  Acetyl adenylate <=> Acetyl-CoA. Acetyl adenylate + CoA <=> AMP + Acetyl-CoA (R00236, EC 6.2.1.1). Catalysed by acetyl-CoA synthetase: acsA.
  Acetaldehyde <=> Acetate. Acetaldehyde + NAD+ + H2O <=> Acetate + NADH + H+ (R00710, EC 1.2.1.3). Catalysed by aldehyde dehydrogenase (NAD+): aldA_1, MSHO_14110, aldA_2, MSHO_17430, MSHO_18660, MSHO_38480, MSHO_42940.
  Acetaldehyde <=> Acetate. Acetaldehyde + NADP+ + H2O <=> Acetate + NADPH + H+ (R00711, EC 1.2.1.-). Catalysed by aldehyde dehydrogenase: MSHO_20530, MSHO_25260.
  Acetyl phosphate <=> Acetate. Acetyl phosphate + H2O <=> Acetate + Orthophosphate (R00317, EC 3.6.1.7). Catalysed by acylphosphatase: MSHO_53470.
  Pyruvate <=> L-Cysteine. L-Cysteine + H2O <=> Hydrogen sulfide + Pyruvate + Ammonia (R00782, EC 4.4.1.13, 4.4.1.28). Catalysed by cysteine-S-conjugate beta-lyase: MSHO_48880; L-cysteine desulfidase: MSHO_10850.
  L-Cystine <=> Thiocysteine. L-Cystine + H2O <=> Pyruvate + Ammonia + Thiocysteine (R02408, EC 4.4.1.13). Catalysed by cysteine-S-conjugate beta-lyase: MSHO_48880.
  D-Alanine <=> D-Alanyl-D-alanine. ATP + 2 D-Alanine <=> ADP + Orthophosphate + D-Alanyl-D-alanine (R01150, EC 6.3.2.4). Catalysed by D-alanine-D-alanine ligase: ddl (MSHO_55110).
  Pyruvate <=> Mercaptopyruvate. Mercaptopyruvate + Thioredoxin <=> Hydrogen sulfide + Pyruvate + Thioredoxin disulfide (R03105, EC 2.8.1.2). Catalysed by thiosulfate/3-mercaptopyruvate sulfurtransferase: cysA2 (MSHO_21030), sseB (MSHO_43510), sseA (MSHO_60590).
  D-Cysteine <=> Pyruvate. D-Cysteine + H2O <=> Hydrogen sulfide + Ammonia + Pyruvate (R01874, EC 4.4.1.15). Catalysed by D-cysteine desulfhydrase: dcyD (MSHO_43630).
  L-Cysteine + [Enzyme]-cysteine <=> [Enzyme]-S-sulfanylcysteine. [Enzyme]-cysteine + L-Cysteine <=> [Enzyme]-S-sulfanylcysteine + L-Alanine (R07460, EC 2.8.1.7). Catalysed by cysteine desulfurase: iscS (MSHO_55610).
  3-Sulfino-L-alanine <=> Hypotaurine. 3-Sulfino-L-alanine <=> Hypotaurine + CO2 (R02466, EC 4.1.1.15). Catalysed by glutamate decarboxylase: gadB.
  Taurine <=> L-Cysteate. L-Cysteate <=> Taurine + CO2 (R01682, EC 4.1.1.15). Catalysed by glutamate decarboxylase: gadB.
  Phosphoenolpyruvate <=> Pyruvate. Nucleoside triphosphate + Pyruvate <=> NDP + Phosphoenolpyruvate (R02320, EC 2.7.1.40). Catalysed by pyruvate kinase: pyk.
